Sulfotransferase 1A3 (gene SULT1A3, UniProt P0DMM9, HMDBP12057) (part 2 of 5)

Organism: Homo sapiens

Reactions
(2E)-N-[2-hydroxy-2-(4-hydroxyphenyl)ethyl]-3-(1-hydroxy-4-oxocyclohexa-2,5-dien-1-yl)prop-2-enimidic acid = (2E)-N-{2-hydroxy-2-[4-(sulfooxy)phenyl]ethyl}-3-(1-hydroxy-4-oxocyclohexa-2,5-dien-1-yl)prop-2-enimidic acid (predicted data)
(2Z)-2-hydroxy-N-[2-hydroxy-2-(4-hydroxyphenyl)ethyl]-3-(4-hydroxyphenyl)prop-2-enimidic acid = (2Z)-2-hydroxy-N-{2-hydroxy-2-[4-(sulfooxy)phenyl]ethyl}-3-(4-hydroxyphenyl)prop-2-enimidic acid (predicted data)
(2Z)-2-hydroxy-N-[2-hydroxy-2-(4-hydroxyphenyl)ethyl]-3-(4-hydroxyphenyl)prop-2-enimidic acid = (2Z)-2-hydroxy-N-[2-hydroxy-2-(4-hydroxyphenyl)ethyl]-3-[4-(sulfooxy)phenyl]prop-2-enimidic acid (predicted data)
3-hydroxy-N-[2-hydroxy-2-(4-hydroxyphenyl)ethyl]-3-(4-hydroxyphenyl)propanimidic acid = 3-hydroxy-N-{2-hydroxy-2-[4-(sulfooxy)phenyl]ethyl}-3-(4-hydroxyphenyl)propanimidic acid (predicted data)
3-hydroxy-N-[2-hydroxy-2-(4-hydroxyphenyl)ethyl]-3-(4-hydroxyphenyl)propanimidic acid = 3-hydroxy-N-[2-hydroxy-2-(4-hydroxyphenyl)ethyl]-3-[4-(sulfooxy)phenyl]propanimidic acid (predicted data)
N-[2-(3,4-dihydroxyphenyl)-2-hydroxyethyl]-3-(4-hydroxyphenyl)propanimidic acid = N-{2-hydroxy-2-[4-hydroxy-3-(sulfooxy)phenyl]ethyl}-3-(4-hydroxyphenyl)propanimidic acid (predicted data)
3-(3,4-dihydroxyphenyl)-N-[2-hydroxy-2-(4-hydroxyphenyl)ethyl]propanimidic acid = N-[2-hydroxy-2-(4-hydroxyphenyl)ethyl]-3-[4-hydroxy-3-(sulfooxy)phenyl]propanimidic acid (predicted data)
2-hydroxy-N-[2-hydroxy-2-(4-hydroxyphenyl)ethyl]-3-(4-hydroxyphenyl)propanimidic acid = 2-hydroxy-N-{2-hydroxy-2-[4-(sulfooxy)phenyl]ethyl}-3-(4-hydroxyphenyl)propanimidic acid (predicted data)
2-hydroxy-N-[2-hydroxy-2-(4-hydroxyphenyl)ethyl]-3-(4-hydroxyphenyl)propanimidic acid = 2-hydroxy-N-[2-hydroxy-2-(4-hydroxyphenyl)ethyl]-3-[4-(sulfooxy)phenyl]propanimidic acid (predicted data)
N-[2-hydroxy-2-(1-hydroxy-4-oxocyclohexa-2,5-dien-1-yl)ethyl]-3-(4-hydroxyphenyl)propanimidic acid = N-[2-hydroxy-2-(1-hydroxy-4-oxocyclohexa-2,5-dien-1-yl)ethyl]-3-[4-(sulfooxy)phenyl]propanimidic acid (predicted data)
N-[2-hydroxy-2-(4-hydroxyphenyl)ethyl]-3-(1-hydroxy-4-oxocyclohexa-2,5-dien-1-yl)propanimidic acid = N-{2-hydroxy-2-[4-(sulfooxy)phenyl]ethyl}-3-(1-hydroxy-4-oxocyclohexa-2,5-dien-1-yl)propanimidic acid (predicted data)
N-[2-hydroxy-2-(4-hydroxyphenyl)ethyl]-3-(4-hydroxy-3-methoxyphenyl)prop-2-enimidic acid = N-[2-hydroxy-2-(4-hydroxyphenyl)ethyl]-3-[3-methoxy-4-(sulfooxy)phenyl]prop-2-enimidic acid (predicted data)
N-[2-hydroxy-2-(4-hydroxyphenyl)ethyl]-3-(4-hydroxy-3-methoxyphenyl)prop-2-enimidic acid = N-{2-hydroxy-2-[4-(sulfooxy)phenyl]ethyl}-3-(4-hydroxy-3-methoxyphenyl)prop-2-enimidic acid (predicted data)
N-[2-hydroxy-2-(4-hydroxyphenyl)ethyl]-3-(4-hydroxy-3-methoxyphenyl)propanimidic acid = N-[2-hydroxy-2-(4-hydroxyphenyl)ethyl]-3-[3-methoxy-4-(sulfooxy)phenyl]propanimidic acid (predicted data)
N-[2-hydroxy-2-(4-hydroxyphenyl)ethyl]-3-(4-hydroxy-3-methoxyphenyl)propanimidic acid = N-{2-hydroxy-2-[4-(sulfooxy)phenyl]ethyl}-3-(4-hydroxy-3-methoxyphenyl)propanimidic acid (predicted data)
3-(3,4-dihydroxyphenyl)-N-[2-hydroxy-2-(4-hydroxyphenyl)ethyl]prop-2-enimidic acid = N-[2-hydroxy-2-(4-hydroxyphenyl)ethyl]-3-[4-hydroxy-3-(sulfooxy)phenyl]prop-2-enimidic acid (predicted data)
3-(3,4-dihydroxy-5-methoxyphenyl)-N-[2-hydroxy-2-(4-hydroxyphenyl)ethyl]prop-2-enimidic acid = N-[2-hydroxy-2-(4-hydroxyphenyl)ethyl]-3-[3-hydroxy-5-methoxy-4-(sulfooxy)phenyl]prop-2-enimidic acid (predicted data)
3-(3,4-dihydroxy-5-methoxyphenyl)-N-[2-hydroxy-2-(4-hydroxyphenyl)ethyl]prop-2-enimidic acid = 3-(3,4-dihydroxy-5-methoxyphenyl)-N-{2-hydroxy-2-[4-(sulfooxy)phenyl]ethyl}prop-2-enimidic acid (predicted data)
3-(2,4-dihydroxy-5-methoxyphenyl)-N-[2-hydroxy-2-(4-hydroxyphenyl)ethyl]prop-2-enimidic acid = 3-(2,4-dihydroxy-5-methoxyphenyl)-N-{2-hydroxy-2-[4-(sulfooxy)phenyl]ethyl}prop-2-enimidic acid (predicted data)
N-[2-(3,4-dihydroxyphenyl)-2-hydroxyethyl]-3-(4-hydroxy-3-methoxyphenyl)prop-2-enimidic acid = N-{2-hydroxy-2-[4-hydroxy-3-(sulfooxy)phenyl]ethyl}-3-(4-hydroxy-3-methoxyphenyl)prop-2-enimidic acid (predicted data)
3-(2,4-dihydroxy-3-methoxyphenyl)-N-[2-hydroxy-2-(4-hydroxyphenyl)ethyl]prop-2-enimidic acid = 3-(2,4-dihydroxy-3-methoxyphenyl)-N-{2-hydroxy-2-[4-(sulfooxy)phenyl]ethyl}prop-2-enimidic acid (predicted data)
N-[2-hydroxy-2-(4-hydroxyphenyl)ethyl]-3-(4-hydroxy-3-methoxyphenyl)oxirane-2-carboximidic acid = N-[2-hydroxy-2-(4-hydroxyphenyl)ethyl]-3-[3-methoxy-4-(sulfooxy)phenyl]oxirane-2-carboximidic acid (predicted data)
N-[2-hydroxy-2-(4-hydroxyphenyl)ethyl]-3-(4-hydroxy-3-methoxyphenyl)oxirane-2-carboximidic acid = N-{2-hydroxy-2-[4-(sulfooxy)phenyl]ethyl}-3-(4-hydroxy-3-methoxyphenyl)oxirane-2-carboximidic acid (predicted data)
N-[2-hydroxy-2-(4-hydroxyphenyl)ethyl]-3-(1-hydroxy-3-methoxy-4-oxocyclohexa-2,5-dien-1-yl)prop-2-enimidic acid = N-{2-hydroxy-2-[4-(sulfooxy)phenyl]ethyl}-3-(1-hydroxy-3-methoxy-4-oxocyclohexa-2,5-dien-1-yl)prop-2-enimidic acid (predicted data)
N-[2-hydroxy-2-(1-hydroxy-4-oxocyclohexa-2,5-dien-1-yl)ethyl]-3-(4-hydroxy-3-methoxyphenyl)prop-2-enimidic acid = N-[2-hydroxy-2-(1-hydroxy-4-oxocyclohexa-2,5-dien-1-yl)ethyl]-3-[3-methoxy-4-(sulfooxy)phenyl]prop-2-enimidic acid (predicted data)
(2Z)-2-hydroxy-N-[2-hydroxy-2-(4-hydroxyphenyl)ethyl]-3-(4-hydroxy-3-methoxyphenyl)prop-2-enimidic acid = (2Z)-2-hydroxy-N-[2-hydroxy-2-(4-hydroxyphenyl)ethyl]-3-[3-methoxy-4-(sulfooxy)phenyl]prop-2-enimidic acid (predicted data)
(2Z)-2-hydroxy-N-[2-hydroxy-2-(4-hydroxyphenyl)ethyl]-3-(4-hydroxy-3-methoxyphenyl)prop-2-enimidic acid = (2Z)-2-hydroxy-N-{2-hydroxy-2-[4-(sulfooxy)phenyl]ethyl}-3-(4-hydroxy-3-methoxyphenyl)prop-2-enimidic acid (predicted data)
3-(3,4-dihydroxy-5-methoxyphenyl)-N-[2-hydroxy-2-(4-hydroxyphenyl)ethyl]propanimidic acid = N-[2-hydroxy-2-(4-hydroxyphenyl)ethyl]-3-[3-hydroxy-5-methoxy-4-(sulfooxy)phenyl]propanimidic acid (predicted data)
3-(3,4-dihydroxy-5-methoxyphenyl)-N-[2-hydroxy-2-(4-hydroxyphenyl)ethyl]propanimidic acid = 3-(3,4-dihydroxy-5-methoxyphenyl)-N-{2-hydroxy-2-[4-(sulfooxy)phenyl]ethyl}propanimidic acid (predicted data)
N-[2-(3,4-dihydroxyphenyl)-2-hydroxyethyl]-3-(4-hydroxy-3-methoxyphenyl)propanimidic acid = N-{2-hydroxy-2-[4-hydroxy-3-(sulfooxy)phenyl]ethyl}-3-(4-hydroxy-3-methoxyphenyl)propanimidic acid (predicted data)
3-hydroxy-N-[2-hydroxy-2-(4-hydroxyphenyl)ethyl]-3-(4-hydroxy-3-methoxyphenyl)propanimidic acid = 3-hydroxy-N-[2-hydroxy-2-(4-hydroxyphenyl)ethyl]-3-[3-methoxy-4-(sulfooxy)phenyl]propanimidic acid (predicted data)
3-hydroxy-N-[2-hydroxy-2-(4-hydroxyphenyl)ethyl]-3-(4-hydroxy-3-methoxyphenyl)propanimidic acid = 3-hydroxy-N-{2-hydroxy-2-[4-(sulfooxy)phenyl]ethyl}-3-(4-hydroxy-3-methoxyphenyl)propanimidic acid (predicted data)
2-hydroxy-N-[2-hydroxy-2-(4-hydroxyphenyl)ethyl]-3-(4-hydroxy-3-methoxyphenyl)propanimidic acid = 2-hydroxy-N-[2-hydroxy-2-(4-hydroxyphenyl)ethyl]-3-[3-methoxy-4-(sulfooxy)phenyl]propanimidic acid (predicted data)
2-hydroxy-N-[2-hydroxy-2-(4-hydroxyphenyl)ethyl]-3-(4-hydroxy-3-methoxyphenyl)propanimidic acid = 2-hydroxy-N-{2-hydroxy-2-[4-(sulfooxy)phenyl]ethyl}-3-(4-hydroxy-3-methoxyphenyl)propanimidic acid (predicted data)
N-[2-hydroxy-2-(4-hydroxyphenyl)ethyl]-3-(1-hydroxy-3-methoxy-4-oxocyclohexa-2,5-dien-1-yl)propanimidic acid = N-{2-hydroxy-2-[4-(sulfooxy)phenyl]ethyl}-3-(1-hydroxy-3-methoxy-4-oxocyclohexa-2,5-dien-1-yl)propanimidic acid (predicted data)
N-[2-hydroxy-2-(1-hydroxy-4-oxocyclohexa-2,5-dien-1-yl)ethyl]-3-(4-hydroxy-3-methoxyphenyl)propanimidic acid = N-[2-hydroxy-2-(1-hydroxy-4-oxocyclohexa-2,5-dien-1-yl)ethyl]-3-[3-methoxy-4-(sulfooxy)phenyl]propanimidic acid (predicted data)
4-[(E)-2-(4-hydroxy-3-methoxyphenyl)ethenyl]benzene-1,2-diol = {2-hydroxy-5-[(E)-2-(4-hydroxy-3-methoxyphenyl)ethenyl]phenyl}oxidanesulfonic acid (predicted data)
4-[(E)-2-(4-hydroxy-3-methoxyphenyl)ethenyl]-2-methoxybenzene-1,3-diol = {4-[(E)-2-(2,4-dihydroxy-3-methoxyphenyl)ethenyl]-2-methoxyphenyl}oxidanesulfonic acid (predicted data)
4-[(E)-2-(4-hydroxy-3-methoxyphenyl)ethenyl]-6-methoxybenzene-1,3-diol = {4-[(E)-2-(2,4-dihydroxy-5-methoxyphenyl)ethenyl]-2-methoxyphenyl}oxidanesulfonic acid (predicted data)
5-[(E)-2-(4-hydroxy-3-methoxyphenyl)ethenyl]-3-methoxybenzene-1,2-diol = {2-hydroxy-4-[(E)-2-(4-hydroxy-3-methoxyphenyl)ethenyl]-6-methoxyphenyl}oxidanesulfonic acid (predicted data)
5-[(E)-2-(4-hydroxy-3-methoxyphenyl)ethenyl]-3-methoxybenzene-1,2-diol = {4-[(E)-2-(3,4-dihydroxy-5-methoxyphenyl)ethenyl]-2-methoxyphenyl}oxidanesulfonic acid (predicted data)
4-[3-(4-hydroxy-3-methoxyphenyl)oxiran-2-yl]-2-methoxyphenol = {4-[3-(4-hydroxy-3-methoxyphenyl)oxiran-2-yl]-2-methoxyphenyl}oxidanesulfonic acid (predicted data)
Epicatechin-(6'->8)-epicatechin = (5-{8-[4,5-dihydroxy-2-(3,5,7-trihydroxy-3,4-dihydro-2H-1-benzopyran-2-yl)phenyl]-3,5,7-trihydroxy-3,4-dihydro-2H-1-benzopyran-2-yl}-2-hydroxyphenyl)oxidanesulfonic acid (predicted data)
Meloside L = (5-{6-[4,5-dihydroxy-6-(hydroxymethyl)-3-{[3,4,5-trihydroxy-6-(hydroxymethyl)oxan-2-yl]oxy}oxan-2-yl]-5,7-dihydroxy-4-oxo-4H-chromen-2-yl}-2-hydroxyphenyl)oxidanesulfonic acid (predicted data)
Hovenitin I = [2-hydroxy-6-methoxy-4-(3,5,7-trihydroxy-4-oxo-3,4-dihydro-2H-1-benzopyran-2-yl)phenyl]oxidanesulfonic acid (predicted data)
3-(3,4-dihydroxy-5-methoxyphenyl)-1-(2,4,6-trihydroxyphenyl)propane-1,2-dione = {4-[2,3-dioxo-3-(2,4,6-trihydroxyphenyl)propyl]-2-hydroxy-6-methoxyphenyl}oxidanesulfonic acid (predicted data)
6-[(E)-2-(4-hydroxyphenyl)ethenyl]-4-methoxy-5,6-dihydro-2H-pyran-2-one = {4-[(E)-2-(4-methoxy-6-oxo-3,6-dihydro-2H-pyran-2-yl)ethenyl]phenyl}oxidanesulfonic acid (predicted data)
6-[(E)-2-(4-hydroxyphenyl)ethenyl]-4-methoxyoxan-2-one = {4-[(E)-2-(4-methoxy-6-oxooxan-2-yl)ethenyl]phenyl}oxidanesulfonic acid (predicted data)
6-[2-(4-hydroxyphenyl)ethyl]-4-methoxy-2H-pyran-2-one = {4-[2-(4-methoxy-2-oxo-2H-pyran-6-yl)ethyl]phenyl}oxidanesulfonic acid (predicted data)
4-hydroxy-6-[(E)-2-(3-hydroxy-4-methoxyphenyl)ethenyl]-2H-pyran-2-one = {5-[(E)-2-(4-hydroxy-2-oxo-2H-pyran-6-yl)ethenyl]-2-methoxyphenyl}oxidanesulfonic acid (predicted data)
6-[(E)-2-(2,3-dihydroxy-4-methoxyphenyl)ethenyl]-4-methoxy-2H-pyran-2-one = {2-hydroxy-6-methoxy-3-[(E)-2-(4-methoxy-2-oxo-2H-pyran-6-yl)ethenyl]phenyl}oxidanesulfonic acid (predicted data)
6-[3-(3-hydroxy-4-methoxyphenyl)oxiran-2-yl]-4-methoxy-2H-pyran-2-one = {2-methoxy-5-[3-(4-methoxy-2-oxo-2H-pyran-6-yl)oxiran-2-yl]phenyl}oxidanesulfonic acid (predicted data)
3-(3,4-dihydroxyphenyl)-N-[2-(4-hydroxyphenyl)ethyl]propanimidic acid = 3-[4-hydroxy-3-(sulfooxy)phenyl]-N-[2-(4-hydroxyphenyl)ethyl]propanimidic acid (predicted data)
3-(3,4-dihydroxyphenyl)-N-[2-(4-hydroxyphenyl)ethyl]oxirane-2-carboximidic acid = 3-[4-hydroxy-3-(sulfooxy)phenyl]-N-[2-(4-hydroxyphenyl)ethyl]oxirane-2-carboximidic acid (predicted data)
(2E)-N-[2-(4-hydroxyphenyl)ethyl]-3-(2,4,5-trihydroxyphenyl)prop-2-enimidic acid = (2E)-N-{2-[4-(sulfooxy)phenyl]ethyl}-3-(2,4,5-trihydroxyphenyl)prop-2-enimidic acid (predicted data)
(2E)-3-(3,4-dihydroxyphenyl)-N-[2-(3,4-dihydroxyphenyl)ethyl]prop-2-enimidic acid = (2E)-3-(3,4-dihydroxyphenyl)-N-{2-[4-hydroxy-3-(sulfooxy)phenyl]ethyl}prop-2-enimidic acid (predicted data)
(2E)-3-(3,4-dihydroxyphenyl)-N-[2-(3,4-dihydroxyphenyl)ethyl]prop-2-enimidic acid = (2E)-N-[2-(3,4-dihydroxyphenyl)ethyl]-3-[4-hydroxy-3-(sulfooxy)phenyl]prop-2-enimidic acid (predicted data)
(2E)-N-[2-(4-hydroxyphenyl)ethyl]-3-(2,3,4-trihydroxyphenyl)prop-2-enimidic acid = (2E)-3-[2,4-dihydroxy-3-(sulfooxy)phenyl]-N-[2-(4-hydroxyphenyl)ethyl]prop-2-enimidic acid (predicted data)
(2E)-N-[2-(4-hydroxyphenyl)ethyl]-3-(3,4,5-trihydroxyphenyl)prop-2-enimidic acid = (2E)-3-[3,5-dihydroxy-4-(sulfooxy)phenyl]-N-[2-(4-hydroxyphenyl)ethyl]prop-2-enimidic acid (predicted data)
(2E)-N-[2-(4-hydroxyphenyl)ethyl]-3-(3,4,5-trihydroxyphenyl)prop-2-enimidic acid = (2E)-N-{2-[4-(sulfooxy)phenyl]ethyl}-3-(3,4,5-trihydroxyphenyl)prop-2-enimidic acid (predicted data)
(2E)-3-(1,3-dihydroxy-4-oxocyclohexa-2,5-dien-1-yl)-N-[2-(4-hydroxyphenyl)ethyl]prop-2-enimidic acid = (2E)-3-(1,3-dihydroxy-4-oxocyclohexa-2,5-dien-1-yl)-N-{2-[4-(sulfooxy)phenyl]ethyl}prop-2-enimidic acid (predicted data)
(2E)-3-(3,4-dihydroxyphenyl)-N-[2-(1-hydroxy-4-oxocyclohexa-2,5-dien-1-yl)ethyl]prop-2-enimidic acid = (2E)-3-[4-hydroxy-3-(sulfooxy)phenyl]-N-[2-(1-hydroxy-4-oxocyclohexa-2,5-dien-1-yl)ethyl]prop-2-enimidic acid (predicted data)
(2Z)-3-(3,4-dihydroxyphenyl)-2-hydroxy-N-[2-(4-hydroxyphenyl)ethyl]prop-2-enimidic acid = (2Z)-2-hydroxy-3-[4-hydroxy-3-(sulfooxy)phenyl]-N-[2-(4-hydroxyphenyl)ethyl]prop-2-enimidic acid (predicted data)
3-(3,4-dihydroxyphenyl)-3-hydroxy-N-[2-(4-hydroxyphenyl)ethyl]propanimidic acid = 3-hydroxy-3-[4-hydroxy-3-(sulfooxy)phenyl]-N-[2-(4-hydroxyphenyl)ethyl]propanimidic acid (predicted data)
N-[2-(4-hydroxyphenyl)ethyl]-3-(2,4,5-trihydroxyphenyl)propanimidic acid = N-{2-[4-(sulfooxy)phenyl]ethyl}-3-(2,4,5-trihydroxyphenyl)propanimidic acid (predicted data)
3-(3,4-dihydroxyphenyl)-N-[2-(3,4-dihydroxyphenyl)ethyl]propanimidic acid = 3-(3,4-dihydroxyphenyl)-N-{2-[4-hydroxy-3-(sulfooxy)phenyl]ethyl}propanimidic acid (predicted data)
3-(3,4-dihydroxyphenyl)-N-[2-(3,4-dihydroxyphenyl)ethyl]propanimidic acid = N-[2-(3,4-dihydroxyphenyl)ethyl]-3-[4-hydroxy-3-(sulfooxy)phenyl]propanimidic acid (predicted data)
3-(3,4-dihydroxyphenyl)-2-hydroxy-N-[2-(4-hydroxyphenyl)ethyl]propanimidic acid = 2-hydroxy-3-[4-hydroxy-3-(sulfooxy)phenyl]-N-[2-(4-hydroxyphenyl)ethyl]propanimidic acid (predicted data)
N-[2-(4-hydroxyphenyl)ethyl]-3-(2,3,4-trihydroxyphenyl)propanimidic acid = 3-[2,4-dihydroxy-3-(sulfooxy)phenyl]-N-[2-(4-hydroxyphenyl)ethyl]propanimidic acid (predicted data)
N-[2-(4-hydroxyphenyl)ethyl]-3-(3,4,5-trihydroxyphenyl)propanimidic acid = 3-[3,5-dihydroxy-4-(sulfooxy)phenyl]-N-[2-(4-hydroxyphenyl)ethyl]propanimidic acid (predicted data)
N-[2-(4-hydroxyphenyl)ethyl]-3-(3,4,5-trihydroxyphenyl)propanimidic acid = N-{2-[4-(sulfooxy)phenyl]ethyl}-3-(3,4,5-trihydroxyphenyl)propanimidic acid (predicted data)
3-(1,3-dihydroxy-4-oxocyclohexa-2,5-dien-1-yl)-N-[2-(4-hydroxyphenyl)ethyl]propanimidic acid = 3-(1,3-dihydroxy-4-oxocyclohexa-2,5-dien-1-yl)-N-{2-[4-(sulfooxy)phenyl]ethyl}propanimidic acid (predicted data)
3-(3,4-dihydroxyphenyl)-N-[2-(1-hydroxy-4-oxocyclohexa-2,5-dien-1-yl)ethyl]propanimidic acid = 3-[4-hydroxy-3-(sulfooxy)phenyl]-N-[2-(1-hydroxy-4-oxocyclohexa-2,5-dien-1-yl)ethyl]propanimidic acid (predicted data)
Theaflavate B = (5-{6,7-dihydroxy-3-[3,4,6-trihydroxy-5-oxo-1-(3,5,7-trihydroxy-3,4-dihydro-2H-1-benzopyran-2-yl)-5H-benzo[7]annulene-8-carbonyloxy]-3,4-dihydro-2H-1-benzopyran-2-yl}-2-hydroxyphenyl)oxidanesulfonic acid (predicted data)
2-(3,4-dihydroxyphenyl)-3,4-dihydro-2H-1-benzopyran-3,6,7-triol = [2-hydroxy-5-(3,6,7-trihydroxy-3,4-dihydro-2H-1-benzopyran-2-yl)phenyl]oxidanesulfonic acid (predicted data)
2-(3-hydroxyphenyl)-3,4-dihydro-2H-1-benzopyran-3,6,7-triol = [3-(3,6,7-trihydroxy-3,4-dihydro-2H-1-benzopyran-2-yl)phenyl]oxidanesulfonic acid (predicted data)
Epitheaflavic acid 3'-gallate = 1-{3-[3,5-dihydroxy-4-(sulfooxy)benzoyloxy]-5,7-dihydroxy-3,4-dihydro-2H-1-benzopyran-2-yl}-3,4,6-trihydroxy-5-oxo-5H-benzo[7]annulene-8-carboxylic acid (predicted data)
2-(4-hydroxy-3-methoxyphenyl)-6-[(E)-2-(4-hydroxy-3-methoxyphenyl)ethenyl]oxan-4-one = (4-{6-[(E)-2-(4-hydroxy-3-methoxyphenyl)ethenyl]-4-oxooxan-2-yl}-2-methoxyphenyl)oxidanesulfonic acid (predicted data)
2-(4-hydroxy-3-methoxyphenyl)-6-[(E)-2-(4-hydroxy-3-methoxyphenyl)ethenyl]oxan-4-one = {4-[(E)-2-[6-(4-hydroxy-3-methoxyphenyl)-4-oxooxan-2-yl]ethenyl]-2-methoxyphenyl}oxidanesulfonic acid (predicted data)
5,7-dihydroxy-2-(3-hydroxyphenyl)-6-methoxy-4H-chromen-4-one = [3-(5,7-dihydroxy-6-methoxy-4-oxo-4H-chromen-2-yl)phenyl]oxidanesulfonic acid (predicted data)
5,7-dihydroxy-2-(3-hydroxyphenyl)-6-methoxy-3,4-dihydro-2H-1-benzopyran-4-one = [3-(5,7-dihydroxy-6-methoxy-4-oxo-3,4-dihydro-2H-1-benzopyran-2-yl)phenyl]oxidanesulfonic acid (predicted data)
3-(3-hydroxyphenyl)-1-(2,4,6-trihydroxy-3-methoxyphenyl)prop-2-en-1-one = {3-[3-oxo-3-(2,4,6-trihydroxy-3-methoxyphenyl)prop-1-en-1-yl]phenyl}oxidanesulfonic acid (predicted data)
3-(3-hydroxyphenyl)-1-(2,4,6-trihydroxy-3-methoxyphenyl)propan-1-one = {3-[3-oxo-3-(2,4,6-trihydroxy-3-methoxyphenyl)propyl]phenyl}oxidanesulfonic acid (predicted data)
3-(4-hydroxyphenyl)-1-(2,4,6-trihydroxy-3-methoxyphenyl)prop-2-en-1-one = {4-[3-oxo-3-(2,4,6-trihydroxy-3-methoxyphenyl)prop-1-en-1-yl]phenyl}oxidanesulfonic acid (predicted data)
3-(4-hydroxyphenyl)-1-(2,4,6-trihydroxy-3-methoxyphenyl)propan-1-one = {4-[3-oxo-3-(2,4,6-trihydroxy-3-methoxyphenyl)propyl]phenyl}oxidanesulfonic acid (predicted data)
Kanzonol Z = (4-{3-hydroxy-8,8-dimethyl-4-oxo-2H,3H,4H,8H-pyrano[2,3-f]chromen-2-yl}-2-(3-methylbut-2-en-1-yl)phenyl)oxidanesulfonic acid (predicted data)
4-[(E)-2-hydroxyethenyl]benzene-1,2-diol = {2-hydroxy-5-[(E)-2-hydroxyethenyl]phenyl}oxidanesulfonic acid (predicted data)
5-[(E)-2-hydroxyethenyl]benzene-1,2,3-triol = {2,6-dihydroxy-4-[(E)-2-hydroxyethenyl]phenyl}oxidanesulfonic acid (predicted data)
4-[(E)-2-hydroxyethenyl]benzene-1,2,3-triol = {2,6-dihydroxy-3-[(E)-2-hydroxyethenyl]phenyl}oxidanesulfonic acid (predicted data)
6-hydroxy-2-[(4-hydroxyphenyl)methylidene]-2,3-dihydro-1-benzofuran-3-one = {4-[(6-hydroxy-3-oxo-2,3-dihydro-1-benzofuran-2-ylidene)methyl]phenyl}oxidanesulfonic acid (predicted data)
6-hydroxy-2-[(4-hydroxyphenyl)methyl]-2,3-dihydro-1-benzofuran-3-one = {4-[(6-hydroxy-3-oxo-2,3-dihydro-1-benzofuran-2-yl)methyl]phenyl}oxidanesulfonic acid (predicted data)
5,6-dihydroxy-2-[(4-hydroxyphenyl)methylidene]-2,3-dihydro-1-benzofuran-3-one = {4-[(5,6-dihydroxy-3-oxo-2,3-dihydro-1-benzofuran-2-ylidene)methyl]phenyl}oxidanesulfonic acid (predicted data)
6,7-dihydroxy-2-[(4-hydroxyphenyl)methylidene]-2,3-dihydro-1-benzofuran-3-one = {4-[(6,7-dihydroxy-3-oxo-2,3-dihydro-1-benzofuran-2-ylidene)methyl]phenyl}oxidanesulfonic acid (predicted data)
4,6-dihydroxy-2-[(4-hydroxyphenyl)methylidene]-2,3-dihydro-1-benzofuran-3-one = {4-[(4,6-dihydroxy-3-oxo-2,3-dihydro-1-benzofuran-2-ylidene)methyl]phenyl}oxidanesulfonic acid (predicted data)
2-[(3,4-dihydroxyphenyl)methylidene]-6-hydroxy-2,3-dihydro-1-benzofuran-3-one = {2-hydroxy-5-[(6-hydroxy-3-oxo-2,3-dihydro-1-benzofuran-2-ylidene)methyl]phenyl}oxidanesulfonic acid (predicted data)
2-[(4-hydroxyphenyl)methylidene]-2,3-dihydro-1-benzofuran-3,6-diol = {4-[(3,6-dihydroxy-2,3-dihydro-1-benzofuran-2-ylidene)methyl]phenyl}oxidanesulfonic acid (predicted data)
5,6-dihydroxy-2-[(4-hydroxyphenyl)methyl]-2,3-dihydro-1-benzofuran-3-one = {4-[(5,6-dihydroxy-3-oxo-2,3-dihydro-1-benzofuran-2-yl)methyl]phenyl}oxidanesulfonic acid (predicted data)
6,7-dihydroxy-2-[(4-hydroxyphenyl)methyl]-2,3-dihydro-1-benzofuran-3-one = {4-[(6,7-dihydroxy-3-oxo-2,3-dihydro-1-benzofuran-2-yl)methyl]phenyl}oxidanesulfonic acid (predicted data)
4,6-dihydroxy-2-[(4-hydroxyphenyl)methyl]-2,3-dihydro-1-benzofuran-3-one = {4-[(4,6-dihydroxy-3-oxo-2,3-dihydro-1-benzofuran-2-yl)methyl]phenyl}oxidanesulfonic acid (predicted data)
6-hydroxy-2-[(3-hydroxyphenyl)methylidene]-2,3-dihydro-1-benzofuran-3-one = {3-[(6-hydroxy-3-oxo-2,3-dihydro-1-benzofuran-2-ylidene)methyl]phenyl}oxidanesulfonic acid (predicted data)
2-[(3,4-dihydroxyphenyl)methyl]-6-hydroxy-2,3-dihydro-1-benzofuran-3-one = {2-hydroxy-5-[(6-hydroxy-3-oxo-2,3-dihydro-1-benzofuran-2-yl)methyl]phenyl}oxidanesulfonic acid (predicted data)
6-hydroxy-2-[(3-hydroxyphenyl)methyl]-2,3-dihydro-1-benzofuran-3-one = {3-[(6-hydroxy-3-oxo-2,3-dihydro-1-benzofuran-2-yl)methyl]phenyl}oxidanesulfonic acid (predicted data)
4'-Hydroxyanigorootin = (4-{1,14-dihydroxy-27,28-dioxo-22-phenyl-2,15-dioxaoctacyclo[21.3.1.1¹⁰,¹⁴.0³,¹².0⁶,¹¹.0¹³,²⁶.0¹⁶,²⁵.0¹⁹,²⁴]octacosa-3(12),4,6(11),7,9,16(25),17,19(24),20,22-decaen-9-yl}phenyl)oxidanesulfonic acid (predicted data)
5-hydroxy-2-{[1-hydroxy-3-(4-hydroxy-3-methoxyphenyl)prop-2-en-1-ylidene]amino}-4-methoxybenzoic acid = 5-hydroxy-2-({1-hydroxy-3-[3-methoxy-4-(sulfooxy)phenyl]prop-2-en-1-ylidene}amino)-4-methoxybenzoic acid (predicted data)
4,5-dihydroxy-2-{[1-hydroxy-3-(4-hydroxy-3-methoxyphenyl)prop-2-en-1-ylidene]amino}benzoic acid = 4,5-dihydroxy-2-({1-hydroxy-3-[3-methoxy-4-(sulfooxy)phenyl]prop-2-en-1-ylidene}amino)benzoic acid (predicted data)
2-{[3-(3,4-dihydroxyphenyl)-1-hydroxyprop-2-en-1-ylidene]amino}-5-hydroxy-4-methoxybenzoic acid = 5-hydroxy-2-({1-hydroxy-3-[4-hydroxy-3-(sulfooxy)phenyl]prop-2-en-1-ylidene}amino)-4-methoxybenzoic acid (predicted data)
2,3-dihydroxy-6-{[1-hydroxy-3-(4-hydroxy-3-methoxyphenyl)prop-2-en-1-ylidene]amino}-4-methoxybenzoic acid = 2,3-dihydroxy-6-({1-hydroxy-3-[3-methoxy-4-(sulfooxy)phenyl]prop-2-en-1-ylidene}amino)-4-methoxybenzoic acid (predicted data)
2-{[3-(3,4-dihydroxy-5-methoxyphenyl)-1-hydroxyprop-2-en-1-ylidene]amino}-5-hydroxy-4-methoxybenzoic acid = 5-hydroxy-2-({1-hydroxy-3-[3-hydroxy-5-methoxy-4-(sulfooxy)phenyl]prop-2-en-1-ylidene}amino)-4-methoxybenzoic acid (predicted data)
5-hydroxy-2-({hydroxy[3-(4-hydroxy-3-methoxyphenyl)oxiran-2-yl]methylidene}amino)-4-methoxybenzoic acid = 5-hydroxy-2-{[hydroxy({3-[3-methoxy-4-(sulfooxy)phenyl]oxiran-2-yl})methylidene]amino}-4-methoxybenzoic acid (predicted data)
5-hydroxy-2-{[1-hydroxy-3-(3-hydroxyphenyl)prop-2-en-1-ylidene]amino}-4-methoxybenzoic acid = 5-hydroxy-2-({1-hydroxy-3-[3-(sulfooxy)phenyl]prop-2-en-1-ylidene}amino)-4-methoxybenzoic acid (predicted data)
Comosin = (5-{3-[(acetyloxy)methyl]-5,7-dihydroxy-4-oxo-3,4-dihydro-2H-1-benzopyran-3-yl}-2-methoxyphenyl)oxidanesulfonic acid (predicted data)
5,7-dihydroxy-3-(3-hydroxy-4-methoxyphenyl)-3-(hydroxymethyl)-3,4-dihydro-2H-1-benzopyran-4-one = {5-[5,7-dihydroxy-3-(hydroxymethyl)-4-oxo-3,4-dihydro-2H-1-benzopyran-3-yl]-2-methoxyphenyl}oxidanesulfonic acid (predicted data)
3-hydroxy-2-(3-hydroxy-4-methoxyphenyl)-2-methyl-1-(2,4,6-trihydroxyphenyl)propan-1-one = {5-[3-hydroxy-2-methyl-1-oxo-1-(2,4,6-trihydroxyphenyl)propan-2-yl]-2-methoxyphenyl}oxidanesulfonic acid (predicted data)
3-hydroxy-2-(3-hydroxy-4-methoxyphenyl)-2-methylpropanoic acid = 3-hydroxy-2-[4-methoxy-3-(sulfooxy)phenyl]-2-methylpropanoic acid (predicted data)
5,7,8-trihydroxy-3-(2,3,4-trihydroxyphenyl)-4H-chromen-4-one = [2,6-dihydroxy-3-(5,7,8-trihydroxy-4-oxo-4H-chromen-3-yl)phenyl]oxidanesulfonic acid (predicted data)
5,7,8-trihydroxy-3-(2,3,4-trihydroxyphenyl)-3,4-dihydro-2H-1-benzopyran-4-one = [2,6-dihydroxy-3-(5,7,8-trihydroxy-4-oxo-3,4-dihydro-2H-1-benzopyran-3-yl)phenyl]oxidanesulfonic acid (predicted data)
1-(2,3,4,6-tetrahydroxyphenyl)-2-(2,3,4-trihydroxyphenyl)propan-1-one = {2,6-dihydroxy-3-[1-oxo-1-(2,3,4,6-tetrahydroxyphenyl)propan-2-yl]phenyl}oxidanesulfonic acid (predicted data)
2-(2,3,4-trihydroxyphenyl)propanoic acid = 2-[2,4-dihydroxy-3-(sulfooxy)phenyl]propanoic acid (predicted data)
1-(3-hydroxyphenyl)-5-methoxy-7-phenylheptan-3-one = [3-(5-methoxy-3-oxo-7-phenylheptyl)phenyl]oxidanesulfonic acid (predicted data)
7-(3-hydroxyphenyl)-5-methoxy-1-phenylheptan-3-one = [3-(3-methoxy-5-oxo-7-phenylheptyl)phenyl]oxidanesulfonic acid (predicted data)
1-(4-hydroxyphenyl)-5-methoxy-7-phenylheptan-3-one = [4-(5-methoxy-3-oxo-7-phenylheptyl)phenyl]oxidanesulfonic acid (predicted data)
5-Methoxy-7-(4-hydroxyphenyl)-1-phenyl-3-heptanone = [4-(3-methoxy-5-oxo-7-phenylheptyl)phenyl]oxidanesulfonic acid (predicted data)
6-hydroxy-7-(4-hydroxyphenyl)-5-methoxy-1-phenylheptan-3-one = [4-(2-hydroxy-3-methoxy-5-oxo-7-phenylheptyl)phenyl]oxidanesulfonic acid (predicted data)
1-hydroxy-7-(4-hydroxyphenyl)-5-methoxy-1-phenylheptan-3-one = [4-(7-hydroxy-3-methoxy-5-oxo-7-phenylheptyl)phenyl]oxidanesulfonic acid (predicted data)
7-hydroxy-7-(4-hydroxyphenyl)-5-methoxy-1-phenylheptan-3-one = [4-(1-hydroxy-3-methoxy-5-oxo-7-phenylheptyl)phenyl]oxidanesulfonic acid (predicted data)
1-(3-hydroxyphenyl)-7-(4-hydroxyphenyl)-5-methoxyheptan-3-one = {3-[7-(4-hydroxyphenyl)-5-methoxy-3-oxoheptyl]phenyl}oxidanesulfonic acid (predicted data)
1,7-bis(4-hydroxyphenyl)-5-methoxyheptan-3-one = {4-[7-(4-hydroxyphenyl)-5-methoxy-3-oxoheptyl]phenyl}oxidanesulfonic acid (predicted data)
1,7-bis(4-hydroxyphenyl)-5-methoxyheptan-3-one = {4-[7-(4-hydroxyphenyl)-3-methoxy-5-oxoheptyl]phenyl}oxidanesulfonic acid (predicted data)
7-(3,4-dihydroxyphenyl)-5-methoxy-1-phenylheptan-3-one = [2-hydroxy-5-(3-methoxy-5-oxo-7-phenylheptyl)phenyl]oxidanesulfonic acid (predicted data)
2-hydroxy-7-(4-hydroxyphenyl)-5-methoxy-1-phenylheptan-3-one = [4-(6-hydroxy-3-methoxy-5-oxo-7-phenylheptyl)phenyl]oxidanesulfonic acid (predicted data)
4-hydroxy-7-(4-hydroxyphenyl)-5-methoxy-1-phenylheptan-3-one = [4-(4-hydroxy-3-methoxy-5-oxo-7-phenylheptyl)phenyl]oxidanesulfonic acid (predicted data)
1-(2-hydroxyphenyl)-7-(4-hydroxyphenyl)-5-methoxyheptan-3-one = {4-[7-(2-hydroxyphenyl)-3-methoxy-5-oxoheptyl]phenyl}oxidanesulfonic acid (predicted data)
4-(5-hydroxy-3-methoxy-7-phenylheptyl)phenol = [4-(5-hydroxy-3-methoxy-7-phenylheptyl)phenyl]oxidanesulfonic acid (predicted data)
5-Hydroxy-7-(4-hydroxyphenyl)-1-phenyl-3-heptanone = [4-(3-hydroxy-5-oxo-7-phenylheptyl)phenyl]oxidanesulfonic acid (predicted data)
7-(4-hydroxyphenyl)-1-phenylhept-4-en-3-one = {4-[(3E)-5-oxo-7-phenylhept-3-en-1-yl]phenyl}oxidanesulfonic acid (predicted data)
(4E)-6-hydroxy-7-(4-hydroxyphenyl)-1-phenylhept-4-en-3-one = {4-[(3E)-2-hydroxy-5-oxo-7-phenylhept-3-en-1-yl]phenyl}oxidanesulfonic acid (predicted data)
(4E)-7-hydroxy-7-(4-hydroxyphenyl)-1-phenylhept-4-en-3-one = {4-[(3E)-1-hydroxy-5-oxo-7-phenylhept-3-en-1-yl]phenyl}oxidanesulfonic acid (predicted data)
(4E)-1-hydroxy-7-(4-hydroxyphenyl)-1-phenylhept-4-en-3-one = {4-[(3E)-7-hydroxy-5-oxo-7-phenylhept-3-en-1-yl]phenyl}oxidanesulfonic acid (predicted data)
(4E)-1-(3-hydroxyphenyl)-7-(4-hydroxyphenyl)hept-4-en-3-one = {3-[(4E)-7-(4-hydroxyphenyl)-3-oxohept-4-en-1-yl]phenyl}oxidanesulfonic acid (predicted data)
(4E)-1,7-bis(4-hydroxyphenyl)hept-4-en-3-one = {4-[(4E)-7-(4-hydroxyphenyl)-3-oxohept-4-en-1-yl]phenyl}oxidanesulfonic acid (predicted data)
(4E)-1,7-bis(4-hydroxyphenyl)hept-4-en-3-one = {4-[(3E)-7-(4-hydroxyphenyl)-5-oxohept-3-en-1-yl]phenyl}oxidanesulfonic acid (predicted data)
1-{3-[2-(4-hydroxyphenyl)ethyl]oxiran-2-yl}-3-phenylpropan-1-one = (4-{2-[3-(3-phenylpropanoyl)oxiran-2-yl]ethyl}phenyl)oxidanesulfonic acid (predicted data)
(4E)-7-(3,4-dihydroxyphenyl)-1-phenylhept-4-en-3-one = {2-hydroxy-5-[(3E)-5-oxo-7-phenylhept-3-en-1-yl]phenyl}oxidanesulfonic acid (predicted data)
(4E)-2-hydroxy-7-(4-hydroxyphenyl)-1-phenylhept-4-en-3-one = {4-[(3E)-6-hydroxy-5-oxo-7-phenylhept-3-en-1-yl]phenyl}oxidanesulfonic acid (predicted data)
(4E)-1-(2-hydroxyphenyl)-7-(4-hydroxyphenyl)hept-4-en-3-one = {4-[(3E)-7-(2-hydroxyphenyl)-5-oxohept-3-en-1-yl]phenyl}oxidanesulfonic acid (predicted data)
4-[(3E)-5-hydroxy-7-phenylhept-3-en-1-yl]phenol = {4-[(3E)-5-hydroxy-7-phenylhept-3-en-1-yl]phenyl}oxidanesulfonic acid (predicted data)
6-hydroxy-7-(4-hydroxyphenyl)-1-phenylheptan-3-one = [4-(2-hydroxy-5-oxo-7-phenylheptyl)phenyl]oxidanesulfonic acid (predicted data)
7-hydroxy-7-(4-hydroxyphenyl)-1-phenylheptan-3-one = [4-(1-hydroxy-5-oxo-7-phenylheptyl)phenyl]oxidanesulfonic acid (predicted data)
1-hydroxy-7-(4-hydroxyphenyl)-1-phenylheptan-3-one = [4-(7-hydroxy-5-oxo-7-phenylheptyl)phenyl]oxidanesulfonic acid (predicted data)
1-(3-hydroxyphenyl)-7-(4-hydroxyphenyl)heptan-3-one = {3-[7-(4-hydroxyphenyl)-3-oxoheptyl]phenyl}oxidanesulfonic acid (predicted data)
1,7-bis(4-hydroxyphenyl)heptan-3-one = {4-[7-(4-hydroxyphenyl)-3-oxoheptyl]phenyl}oxidanesulfonic acid (predicted data)
1,7-bis(4-hydroxyphenyl)heptan-3-one = {4-[7-(4-hydroxyphenyl)-5-oxoheptyl]phenyl}oxidanesulfonic acid (predicted data)
7-(3,4-dihydroxyphenyl)-1-phenylheptan-3-one = [2-hydroxy-5-(5-oxo-7-phenylheptyl)phenyl]oxidanesulfonic acid (predicted data)
2-hydroxy-7-(4-hydroxyphenyl)-1-phenylheptan-3-one = [4-(6-hydroxy-5-oxo-7-phenylheptyl)phenyl]oxidanesulfonic acid (predicted data)
4-hydroxy-7-(4-hydroxyphenyl)-1-phenylheptan-3-one = [4-(4-hydroxy-5-oxo-7-phenylheptyl)phenyl]oxidanesulfonic acid (predicted data)
1-(2-hydroxyphenyl)-7-(4-hydroxyphenyl)heptan-3-one = {4-[7-(2-hydroxyphenyl)-5-oxoheptyl]phenyl}oxidanesulfonic acid (predicted data)
4-(5-hydroxy-7-phenylheptyl)phenol = [4-(5-hydroxy-7-phenylheptyl)phenyl]oxidanesulfonic acid (predicted data)
3-(3,4-Dihydroxybenzyl)-7-hydroxy-5-methoxy-4-chromanone = {2-hydroxy-5-[(7-hydroxy-5-methoxy-4-oxo-3,4-dihydro-2H-1-benzopyran-3-yl)methyl]phenyl}oxidanesulfonic acid (predicted data)
7-hydroxy-3-[(3-hydroxyphenyl)methyl]-5-methoxy-3,4-dihydro-2H-1-benzopyran-4-one = {3-[(7-hydroxy-5-methoxy-4-oxo-3,4-dihydro-2H-1-benzopyran-3-yl)methyl]phenyl}oxidanesulfonic acid (predicted data)
7-Hydroxy-3-(3-hydroxy-4-methoxybenzyl)-5-methoxy-4-chromanone = {5-[(7-hydroxy-5-methoxy-4-oxo-3,4-dihydro-2H-1-benzopyran-3-yl)methyl]-2-methoxyphenyl}oxidanesulfonic acid (predicted data)
6,7-dihydroxy-3-[(3-hydroxy-4-methoxyphenyl)methyl]-5-methoxy-3,4-dihydro-2H-1-benzopyran-4-one = {5-[(6,7-dihydroxy-5-methoxy-4-oxo-3,4-dihydro-2H-1-benzopyran-3-yl)methyl]-2-methoxyphenyl}oxidanesulfonic acid (predicted data)
5,7-Dihydroxy-3-(3-hydroxy-4-methoxybenzyl)-4-chromanone = {5-[(5,7-dihydroxy-4-oxo-3,4-dihydro-2H-1-benzopyran-3-yl)methyl]-2-methoxyphenyl}oxidanesulfonic acid (predicted data)
3-[(2,3-dihydroxy-4-methoxyphenyl)methyl]-7-hydroxy-5-methoxy-3,4-dihydro-2H-1-benzopyran-4-one = {2-hydroxy-3-[(7-hydroxy-5-methoxy-4-oxo-3,4-dihydro-2H-1-benzopyran-3-yl)methyl]-6-methoxyphenyl}oxidanesulfonic acid (predicted data)
7-hydroxy-3-[hydroxy(3-hydroxy-4-methoxyphenyl)methyl]-5-methoxy-3,4-dihydro-2H-1-benzopyran-4-one = {5-[hydroxy(7-hydroxy-5-methoxy-4-oxo-3,4-dihydro-2H-1-benzopyran-3-yl)methyl]-2-methoxyphenyl}oxidanesulfonic acid (predicted data)
5-(6-hydroxy-1-benzofuran-2-yl)benzene-1,2,3-triol = [2,6-dihydroxy-4-(6-hydroxy-1-benzofuran-2-yl)phenyl]oxidanesulfonic acid (predicted data)
2-(3-hydroxyphenyl)-1-benzofuran-6-ol = [3-(6-hydroxy-1-benzofuran-2-yl)phenyl]oxidanesulfonic acid (predicted data)
2-(3-hydroxyphenyl)-1-benzofuran-5,6-diol = [3-(5,6-dihydroxy-1-benzofuran-2-yl)phenyl]oxidanesulfonic acid (predicted data)
2-(3-hydroxyphenyl)-1-benzofuran-6,7-diol = [3-(6,7-dihydroxy-1-benzofuran-2-yl)phenyl]oxidanesulfonic acid (predicted data)
2-(3-hydroxyphenyl)-1-benzofuran-4,6-diol = [3-(4,6-dihydroxy-1-benzofuran-2-yl)phenyl]oxidanesulfonic acid (predicted data)
5-(5-hydroxy-6-methoxy-1-benzofuran-2-yl)benzene-1,2,3-triol = [2,6-dihydroxy-4-(5-hydroxy-6-methoxy-1-benzofuran-2-yl)phenyl]oxidanesulfonic acid (predicted data)
2-(3-hydroxyphenyl)-6-methoxy-1-benzofuran-5,7-diol = [3-(5,7-dihydroxy-6-methoxy-1-benzofuran-2-yl)phenyl]oxidanesulfonic acid (predicted data)
2-(3-hydroxyphenyl)-6-methoxy-1-benzofuran-4,5-diol = [3-(4,5-dihydroxy-6-methoxy-1-benzofuran-2-yl)phenyl]oxidanesulfonic acid (predicted data)
5-(5,6-dimethoxy-1-benzofuran-2-yl)benzene-1,2,3-triol = [4-(5,6-dimethoxy-1-benzofuran-2-yl)-2,6-dihydroxyphenyl]oxidanesulfonic acid (predicted data)
2-(3-hydroxyphenyl)-5-methoxy-1-benzofuran-6-ol = [3-(6-hydroxy-5-methoxy-1-benzofuran-2-yl)phenyl]oxidanesulfonic acid (predicted data)
2-(3-hydroxyphenyl)-5,6-dimethoxy-1-benzofuran-7-ol = [3-(7-hydroxy-5,6-dimethoxy-1-benzofuran-2-yl)phenyl]oxidanesulfonic acid (predicted data)
2-(3-hydroxyphenyl)-5,6-dimethoxy-1-benzofuran-4-ol = [3-(4-hydroxy-5,6-dimethoxy-1-benzofuran-2-yl)phenyl]oxidanesulfonic acid (predicted data)
2-[3-hydroxy-2-(3-methylbut-2-en-1-yl)phenyl]-1-benzofuran-6-ol = [3-(6-hydroxy-1-benzofuran-2-yl)-2-(3-methylbut-2-en-1-yl)phenyl]oxidanesulfonic acid (predicted data)
2,6-dimethoxy-4-[7-methoxy-3-methyl-5-(prop-1-en-1-yl)-2,3-dihydro-1-benzofuran-2-yl]phenol = {2,6-dimethoxy-4-[7-methoxy-3-methyl-5-(prop-1-en-1-yl)-2,3-dihydro-1-benzofuran-2-yl]phenyl}oxidanesulfonic acid (predicted data)
2,12-dihydroxy-11-(3-hydroxyphenyl)-4,6,10-trioxatricyclo[7.4.0.0³,⁷]trideca-1,3(7),8-trien-13-one = (3-{2,12-dihydroxy-13-oxo-4,6,10-trioxatricyclo[7.4.0.0³,⁷]trideca-1,3(7),8-trien-11-yl}phenyl)oxidanesulfonic acid (predicted data)
2,12-dihydroxy-11-(4-hydroxyphenyl)-4,6,10-trioxatricyclo[7.4.0.0³,⁷]trideca-1,3(7),8-trien-13-one = (4-{2,12-dihydroxy-13-oxo-4,6,10-trioxatricyclo[7.4.0.0³,⁷]trideca-1,3(7),8-trien-11-yl}phenyl)oxidanesulfonic acid (predicted data)
Isosilychristin = {4-[7-hydroxy-3-(hydroxymethyl)-4-(3,5,7-trihydroxy-4-oxo-3,4-dihydro-2H-1-benzopyran-2-yl)-2,3-dihydro-1-benzofuran-2-yl]-2-methoxyphenyl}oxidanesulfonic acid (predicted data)
Silyhermin = {4-[5-(5,7-dihydroxy-4-oxo-3,4-dihydro-2H-1-benzopyran-2-yl)-7-hydroxy-3-(hydroxymethyl)-2,3-dihydro-1-benzofuran-2-yl]-2-methoxyphenyl}oxidanesulfonic acid (predicted data)
5-[(E)-2-{4-hydroxy-3-[(1E)-4-hydroxy-3-methylidenebut-1-en-1-yl]phenyl}ethenyl]benzene-1,3-diol = {4-[(E)-2-(3,5-dihydroxyphenyl)ethenyl]-2-[(1E)-4-hydroxy-3-methylidenebut-1-en-1-yl]phenyl}oxidanesulfonic acid (predicted data)
6-[(E)-2-{4-hydroxy-3-[(1E)-3-methylbuta-1,3-dien-1-yl]phenyl}ethenyl]benzene-1,2,4-triol = {2-[(1E)-3-methylbuta-1,3-dien-1-yl]-4-[(E)-2-(2,3,5-trihydroxyphenyl)ethenyl]phenyl}oxidanesulfonic acid (predicted data)
5-[(E)-2-{4-hydroxy-3-[(1E)-3-methylbuta-1,3-dien-1-yl]phenyl}ethenyl]benzene-1,2,3-triol = {2,6-dihydroxy-4-[(E)-2-{4-hydroxy-3-[(1E)-3-methylbuta-1,3-dien-1-yl]phenyl}ethenyl]phenyl}oxidanesulfonic acid (predicted data)
5-[(E)-2-{4-hydroxy-3-[(1E)-3-methylbuta-1,3-dien-1-yl]phenyl}ethenyl]benzene-1,2,3-triol = {2-[(1E)-3-methylbuta-1,3-dien-1-yl]-4-[(E)-2-(3,4,5-trihydroxyphenyl)ethenyl]phenyl}oxidanesulfonic acid (predicted data)